# Metabolic pathways - Sphingomonas abietis (part 2 of 8)
KEGG pathway sabi01100
Organism: Sphingomonas abietis (Prokaryotes > Bacteria > Alphaproteobacteria > Sphingomonas)
The steps and any description are KEGG's general ones. This genome's genes are matched to them by orthology.

## De novo purine biosynthesis, PRPP + glutamine => IMP (module M00048, complete in this genome)
3. 5'-Phosphoribosylglycinamide <=> 5'-Phosphoribosyl-N-formylglycinamide. Formate + ATP + 5'-Phosphoribosylglycinamide <=> ADP + Orthophosphate + 5'-Phosphoribosyl-N-formylglycinamide (R06974, EC 6.3.1.21). Catalysed by phosphoribosylglycinamide formyltransferase 2: purT (PBT88_01505).
4. 5'-Phosphoribosyl-N-formylglycinamide <=> 2-(Formamido)-N1-(5'-phosphoribosyl)acetamidine. ATP + 5'-Phosphoribosyl-N-formylglycinamide + L-Glutamine + H2O <=> ADP + Orthophosphate + 2-(Formamido)-N1-(5'-phosphoribosyl)acetamidine + L-Glutamate (R04463, EC 6.3.5.3). Catalysed by phosphoribosylformylglycinamidine synthase subunit PurS: purS (PBT88_19010); phosphoribosylformylglycinamidine synthase subunit PurQ / glutaminase: purQ (PBT88_19015); phosphoribosylformylglycinamidine synthase subunit PurL: purL (PBT88_04405).
5. 2-(Formamido)-N1-(5'-phosphoribosyl)acetamidine <=> Aminoimidazole ribotide. ATP + 2-(Formamido)-N1-(5'-phosphoribosyl)acetamidine <=> ADP + Orthophosphate + Aminoimidazole ribotide (R04208, EC 6.3.3.1). Catalysed by phosphoribosylformylglycinamidine cyclo-ligase: purM (PBT88_08625).
6. Aminoimidazole ribotide <=> 5-Carboxyamino-1-(5-phospho-D-ribosyl)imidazole. ATP + Aminoimidazole ribotide + HCO3- <=> ADP + Orthophosphate + 5-Carboxyamino-1-(5-phospho-D-ribosyl)imidazole (R07404, EC 6.3.4.18). Catalysed by 5-(carboxyamino)imidazole ribonucleotide synthase: PBT88_19950.
7. 5-Carboxyamino-1-(5-phospho-D-ribosyl)imidazole <=> 1-(5-Phospho-D-ribosyl)-5-amino-4-imidazolecarboxylate (R07405, EC 5.4.99.18). Catalysed by 5-(carboxyamino)imidazole ribonucleotide mutase: purE (PBT88_19945).
8. 1-(5-Phospho-D-ribosyl)-5-amino-4-imidazolecarboxylate <=> 1-(5'-Phosphoribosyl)-5-amino-4-(N-succinocarboxamide)-imidazole. ATP + 1-(5-Phospho-D-ribosyl)-5-amino-4-imidazolecarboxylate + L-Aspartate <=> ADP + Orthophosphate + 1-(5'-Phosphoribosyl)-5-amino-4-(N-succinocarboxamide)-imidazole (R04591, EC 6.3.2.6). Catalysed by phosphoribosylaminoimidazole-succinocarboxamide synthase: PBT88_04570, PBT88_19000.
9. 1-(5'-Phosphoribosyl)-5-amino-4-(N-succinocarboxamide)-imidazole <=> 1-(5'-Phosphoribosyl)-5-amino-4-imidazolecarboxamide. 1-(5'-Phosphoribosyl)-5-amino-4-(N-succinocarboxamide)-imidazole <=> Fumarate + 1-(5'-Phosphoribosyl)-5-amino-4-imidazolecarboxamide (R04559, EC 4.3.2.2). Catalysed by adenylosuccinate lyase: purB (PBT88_11995).
10. 1-(5'-Phosphoribosyl)-5-amino-4-imidazolecarboxamide <=> 1-(5'-Phosphoribosyl)-5-formamido-4-imidazolecarboxamide. 10-Formyltetrahydrofolate + 1-(5'-Phosphoribosyl)-5-amino-4-imidazolecarboxamide <=> Tetrahydrofolate + 1-(5'-Phosphoribosyl)-5-formamido-4-imidazolecarboxamide (R04560, EC 2.1.2.3). Catalysed by phosphoribosylaminoimidazolecarboxamide formyltransferase / IMP cyclohydrolase: purH (PBT88_20535).
11. 1-(5'-Phosphoribosyl)-5-formamido-4-imidazolecarboxamide <=> IMP. IMP + H2O <=> 1-(5'-Phosphoribosyl)-5-formamido-4-imidazolecarboxamide (R01127, EC 3.5.4.10). Catalysed by phosphoribosylaminoimidazolecarboxamide formyltransferase / IMP cyclohydrolase: purH.

## Lysine biosynthesis, succinyl-DAP pathway, aspartate => lysine (module M00016, complete in this genome)
1. L-Aspartate <=> 4-Phospho-L-aspartate. ATP + L-Aspartate <=> ADP + 4-Phospho-L-aspartate (R00480, EC 2.7.2.4). Catalysed by aspartate kinase: PBT88_15615.
2. 4-Phospho-L-aspartate <=> L-Aspartate 4-semialdehyde. L-Aspartate 4-semialdehyde + Orthophosphate + NADP+ <=> 4-Phospho-L-aspartate + NADPH + H+ (R02291, EC 1.2.1.11). Catalysed by aspartate-semialdehyde dehydrogenase: PBT88_14675.
3. L-Aspartate 4-semialdehyde <=> (2S,4S)-4-Hydroxy-2,3,4,5-tetrahydrodipicolinate. L-Aspartate 4-semialdehyde + Pyruvate <=> (2S,4S)-4-Hydroxy-2,3,4,5-tetrahydrodipicolinate + H2O (R10147, EC 4.3.3.7). Catalysed by 4-hydroxy-tetrahydrodipicolinate synthase: dapA (PBT88_08690).
4. (2S,4S)-4-Hydroxy-2,3,4,5-tetrahydrodipicolinate <=> 2,3,4,5-Tetrahydrodipicolinate. 2,3,4,5-Tetrahydrodipicolinate + NAD+ + H2O <=> (2S,4S)-4-Hydroxy-2,3,4,5-tetrahydrodipicolinate + NADH + H+ (R04198, EC 1.17.1.8). Catalysed by 4-hydroxy-tetrahydrodipicolinate reductase: dapB (PBT88_12985). Alternatively: 2,3,4,5-Tetrahydrodipicolinate + NADP+ + H2O <=> (2S,4S)-4-Hydroxy-2,3,4,5-tetrahydrodipicolinate + NADPH + H+ (R04199, EC 1.17.1.8). Catalysed by 4-hydroxy-tetrahydrodipicolinate reductase: dapB.
5. 2,3,4,5-Tetrahydrodipicolinate <=> N-Succinyl-2-L-amino-6-oxoheptanedioate. Succinyl-CoA + 2,3,4,5-Tetrahydrodipicolinate + H2O <=> CoA + N-Succinyl-2-L-amino-6-oxoheptanedioate (R04365, EC 2.3.1.117). Catalysed by 2,3,4,5-tetrahydropyridine-2,6-dicarboxylate N-succinyltransferase: dapD (PBT88_00170).
6. N-Succinyl-2-L-amino-6-oxoheptanedioate <=> N-Succinyl-LL-2,6-diaminoheptanedioate. N-Succinyl-LL-2,6-diaminoheptanedioate + 2-Oxoglutarate <=> N-Succinyl-2-L-amino-6-oxoheptanedioate + L-Glutamate (R04475, EC 2.6.1.17). Catalysed by acetylornithine/N-succinyldiaminopimelate aminotransferase: PBT88_04845.
7. N-Succinyl-LL-2,6-diaminoheptanedioate <=> LL-2,6-Diaminoheptanedioate. N-Succinyl-LL-2,6-diaminoheptanedioate + H2O <=> Succinate + LL-2,6-Diaminoheptanedioate (R02734, EC 3.5.1.18). Catalysed by succinyl-diaminopimelate desuccinylase: dapE (PBT88_05555).
8. LL-2,6-Diaminoheptanedioate <=> meso-2,6-Diaminoheptanedioate (R02735, EC 5.1.1.7). Catalysed by diaminopimelate epimerase: dapF (PBT88_14725).
9. meso-2,6-Diaminoheptanedioate <=> L-Lysine. meso-2,6-Diaminoheptanedioate <=> L-Lysine + CO2 (R00451, EC 4.1.1.20). Catalysed by diaminopimelate decarboxylase: lysA (PBT88_00140).

## Gluconeogenesis, oxaloacetate => fructose-6P (module M00003, complete in this genome)
1. Oxaloacetate <=> Phosphoenolpyruvate. GTP + Oxaloacetate <=> GDP + Phosphoenolpyruvate + CO2 (R00431, EC 4.1.1.32). Catalysed by phosphoenolpyruvate carboxykinase (GTP): PBT88_15065. Alternatively: ITP + Oxaloacetate <=> IDP + Phosphoenolpyruvate + CO2 (R00726, EC 4.1.1.32). Catalysed by phosphoenolpyruvate carboxykinase (GTP): PBT88_15065.
2. Phosphoenolpyruvate <=> 2-Phospho-D-glycerate. 2-Phospho-D-glycerate <=> Phosphoenolpyruvate + H2O (R00658, EC 4.2.1.11). Catalysed by enolase 1/2/3: eno (PBT88_13775).
3. 2-Phospho-D-glycerate <=> 3-Phospho-D-glycerate (R01518, EC 5.4.2.11). Catalysed by 2,3-bisphosphoglycerate-dependent phosphoglycerate mutase: gpmA (PBT88_19940).
4. 3-Phospho-D-glycerate <=> 3-Phospho-D-glyceroyl phosphate. ATP + 3-Phospho-D-glycerate <=> ADP + 3-Phospho-D-glyceroyl phosphate (R01512, EC 2.7.2.3). Catalysed by phosphoglycerate kinase: PBT88_05760.
5. 3-Phospho-D-glyceroyl phosphate <=> D-Glyceraldehyde 3-phosphate. D-Glyceraldehyde 3-phosphate + Orthophosphate + NAD+ <=> 3-Phospho-D-glyceroyl phosphate + NADH + H+ (R01061, EC 1.2.1.12). Catalysed by glyceraldehyde 3-phosphate dehydrogenase (phosphorylating): gap (PBT88_05750).
6. D-Glyceraldehyde 3-phosphate <=> Glycerone phosphate (R01015, EC 5.3.1.1). Catalysed by triosephosphate isomerase (TIM): tpiA (PBT88_06000).
7. Glycerone phosphate + D-Glyceraldehyde 3-phosphate <=> D-Fructose 1,6-bisphosphate. D-Fructose 1,6-bisphosphate <=> Glycerone phosphate + D-Glyceraldehyde 3-phosphate (R01068, EC 4.1.2.13). Catalysed by fructose-bisphosphate aldolase, class I: PBT88_05770.
8. D-Fructose 1,6-bisphosphate <=> D-Fructose 6-phosphate. D-Fructose 1,6-bisphosphate + H2O <=> D-Fructose 6-phosphate + Orthophosphate (R00762, EC 3.1.3.11). Catalysed by fructose-1,6-bisphosphatase II / sedoheptulose-1,7-bisphosphatase: glpX (PBT88_01250).

## Pimeloyl-ACP biosynthesis, BioC-BioH pathway, malonyl-ACP => pimeloyl-ACP (module M00572, complete in this genome)
1. Malonyl-[acyl-carrier protein] <=> Malonyl-[acp] methyl ester. Reaction R09543. No gene is listed for this step.
2. Malonyl-[acp] methyl ester <=> 3-Ketoglutaryl-[acp] methyl ester. Malonyl-[acp] methyl ester + Malonyl-[acyl-carrier protein] <=> 3-Ketoglutaryl-[acp] methyl ester + CO2 + Acyl-carrier protein (R10115, EC 2.3.1.179). Catalysed by 3-oxoacyl-[acyl-carrier-protein] synthase II: fabF.
3. 3-Ketoglutaryl-[acp] methyl ester <=> 3-Hydroxyglutaryl-[acp] methyl ester. 3-Ketoglutaryl-[acp] methyl ester + NADPH + H+ <=> 3-Hydroxyglutaryl-[acp] methyl ester + NADP+ (R10116, EC 1.1.1.100). Catalysed by 3-oxoacyl-[acyl-carrier protein] reductase: PBT88_05255, PBT88_11000, PBT88_11070, fabG.
4. 3-Hydroxyglutaryl-[acp] methyl ester <=> Enoylglutaryl-[acp] methyl ester. 3-Hydroxyglutaryl-[acp] methyl ester <=> Enoylglutaryl-[acp] methyl ester + H2O (R10117, EC 4.2.1.59). Catalysed by 3-hydroxyacyl-[acyl-carrier-protein] dehydratase: fabZ.
5. Enoylglutaryl-[acp] methyl ester <=> Glutaryl-[acp] methyl ester. Enoylglutaryl-[acp] methyl ester + NADPH + H+ <=> Glutaryl-[acp] methyl ester + NADP+ (R10118, EC 1.3.1.10). Catalysed by enoyl-[acyl-carrier protein] reductase I: fabI.
6. Glutaryl-[acp] methyl ester <=> 3-Ketopimeloyl-[acp] methyl ester. Glutaryl-[acp] methyl ester + Malonyl-[acyl-carrier protein] <=> 3-Ketopimeloyl-[acp] methyl ester + CO2 + Acyl-carrier protein (R10119, EC 2.3.1.179). Catalysed by 3-oxoacyl-[acyl-carrier-protein] synthase II: fabF.
7. 3-Ketopimeloyl-[acp] methyl ester <=> 3-Hydroxypimeloyl-[acp] methyl ester. 3-Ketopimeloyl-[acp] methyl ester + NADPH + H+ <=> 3-Hydroxypimeloyl-[acp] methyl ester + NADP+ (R10120, EC 1.1.1.100). Catalysed by 3-oxoacyl-[acyl-carrier protein] reductase: PBT88_05255, PBT88_11000, PBT88_11070, fabG.
8. 3-Hydroxypimeloyl-[acp] methyl ester <=> Enoylpimeloyl-[acp] methyl ester. 3-Hydroxypimeloyl-[acp] methyl ester <=> Enoylpimeloyl-[acp] methyl ester + H2O (R10121, EC 4.2.1.59). Catalysed by 3-hydroxyacyl-[acyl-carrier-protein] dehydratase: fabZ.
9. Enoylpimeloyl-[acp] methyl ester <=> Pimeloyl-[acyl-carrier protein] methyl ester. Enoylpimeloyl-[acp] methyl ester + NADPH + H+ <=> Pimeloyl-[acyl-carrier protein] methyl ester + NADP+ (R10122, EC 1.3.1.10). Catalysed by enoyl-[acyl-carrier protein] reductase I: fabI.
10. Pimeloyl-[acyl-carrier protein] methyl ester <=> Pimeloyl-[acyl-carrier protein]. Pimeloyl-[acyl-carrier protein] methyl ester + H2O <=> Pimeloyl-[acyl-carrier protein] + Methanol (R09725, EC 3.1.1.85). Catalysed by pimeloyl-[acyl-carrier protein] methyl ester esterase: PBT88_03975.

## Deoxyribonucleotide biosynthesis, ADP/GDP/CDP/UDP => dATP/dGTP/dCTP/dUTP (module M00053, complete in this genome)
1. ADP <=> dADP. dADP + Thioredoxin disulfide + H2O <=> Thioredoxin + ADP (R02017, EC 1.17.4.1). Catalysed by ribonucleoside-diphosphate reductase alpha chain: PBT88_03920; ribonucleoside-diphosphate reductase beta chain: PBT88_03915.
2. dADP <=> dATP. ATP + dADP <=> ADP + dATP (R01137, EC 2.7.4.6). Catalysed by nucleoside-diphosphate kinase: ndk (PBT88_08605).
3. New starting compound: GDP <=> dGDP. dGDP + Thioredoxin disulfide + H2O <=> GDP + Thioredoxin (R02019, EC 1.17.4.1). Catalysed by ribonucleoside-diphosphate reductase alpha chain: PBT88_03920; ribonucleoside-diphosphate reductase beta chain: PBT88_03915.
4. dGDP <=> dGTP. ATP + dGDP <=> ADP + dGTP (R01857, EC 2.7.4.6). Catalysed by nucleoside-diphosphate kinase: ndk.
5. New starting compound: CDP <=> dCDP. dCDP + Thioredoxin disulfide + H2O <=> Thioredoxin + CDP (R02024, EC 1.17.4.1). Catalysed by ribonucleoside-diphosphate reductase alpha chain: PBT88_03920; ribonucleoside-diphosphate reductase beta chain: PBT88_03915.
6. dCDP <=> dCTP. ATP + dCDP <=> ADP + dCTP (R02326, EC 2.7.4.6). Catalysed by nucleoside-diphosphate kinase: ndk.
7. New starting compound: UDP <=> dUDP. dUDP + Thioredoxin disulfide + H2O <=> Thioredoxin + UDP (R02018, EC 1.17.4.1). Catalysed by ribonucleoside-diphosphate reductase alpha chain: PBT88_03920; ribonucleoside-diphosphate reductase beta chain: PBT88_03915.
8. dUDP <=> dUTP. ATP + dUDP <=> ADP + dUTP (R02331, EC 2.7.4.6). Catalysed by nucleoside-diphosphate kinase: ndk.

## Shikimate pathway, phosphoenolpyruvate + erythrose-4P => chorismate (module M00022, complete in this genome)
1. Phosphoenolpyruvate + D-Erythrose 4-phosphate <=> 2-Dehydro-3-deoxy-D-arabino-heptonate 7-phosphate. Phosphoenolpyruvate + D-Erythrose 4-phosphate + H2O <=> 2-Dehydro-3-deoxy-D-arabino-heptonate 7-phosphate + Orthophosphate (R01826, EC 2.5.1.54). Catalysed by 3-deoxy-7-phosphoheptulonate synthase: PBT88_15180.
2. 2-Dehydro-3-deoxy-D-arabino-heptonate 7-phosphate <=> 3-Dehydroquinate. 2-Dehydro-3-deoxy-D-arabino-heptonate 7-phosphate <=> 3-Dehydroquinate + Orthophosphate (R03083, EC 4.2.3.4). Catalysed by 3-dehydroquinate synthase: aroB (PBT88_13400).
3. 3-Dehydroquinate <=> 3-Dehydroshikimate. 3-Dehydroquinate <=> 3-Dehydroshikimate + H2O (R03084, EC 4.2.1.10). Catalysed by 3-dehydroquinate dehydratase II: aroQ (PBT88_15905).
4. 3-Dehydroshikimate <=> Shikimate. Shikimate + NADP+ <=> 3-Dehydroshikimate + NADPH + H+ (R02413, EC 1.1.1.25). Catalysed by shikimate dehydrogenase: aroE (PBT88_00060).
5. Shikimate <=> Shikimate 3-phosphate. ATP + Shikimate <=> ADP + Shikimate 3-phosphate (R02412, EC 2.7.1.71). Catalysed by shikimate kinase: PBT88_13395.
6. Shikimate 3-phosphate <=> 5-O-(1-Carboxyvinyl)-3-phosphoshikimate. Phosphoenolpyruvate + Shikimate 3-phosphate <=> Orthophosphate + 5-O-(1-Carboxyvinyl)-3-phosphoshikimate (R03460, EC 2.5.1.19). Catalysed by 3-phosphoshikimate 1-carboxyvinyltransferase: aroA (PBT88_17030).
7. 5-O-(1-Carboxyvinyl)-3-phosphoshikimate <=> Chorismate. 5-O-(1-Carboxyvinyl)-3-phosphoshikimate <=> Chorismate + Orthophosphate (R01714, EC 4.2.3.5). Catalysed by chorismate synthase: aroC (PBT88_02725).

## UDP-MurNAc biosynthesis, Fru-6P => UDP-MurNAc (module M00995, complete in this genome)
1. D-Fructose 6-phosphate <=> D-Glucosamine 6-phosphate. L-Glutamine + D-Fructose 6-phosphate <=> L-Glutamate + D-Glucosamine 6-phosphate (R00768, EC 2.6.1.16). Catalysed by glutamine---fructose-6-phosphate transaminase (isomerizing): glmS (PBT88_13555), PBT88_17090.
2. D-Glucosamine 6-phosphate <=> alpha-D-Glucosamine 1-phosphate. alpha-D-Glucosamine 1-phosphate <=> D-Glucosamine 6-phosphate (R02060, EC 5.4.2.10). Catalysed by phosphoglucosamine mutase: glmM (PBT88_11315).
3. alpha-D-Glucosamine 1-phosphate <=> N-Acetyl-alpha-D-glucosamine 1-phosphate. Acetyl-CoA + alpha-D-Glucosamine 1-phosphate <=> CoA + N-Acetyl-alpha-D-glucosamine 1-phosphate (R05332, EC 2.3.1.157). Catalysed by bifunctional UDP-N-acetylglucosamine pyrophosphorylase / glucosamine-1-phosphate N-acetyltransferase: glmU (PBT88_13565).
4. N-Acetyl-alpha-D-glucosamine 1-phosphate <=> UDP-N-acetyl-alpha-D-glucosamine. UTP + N-Acetyl-alpha-D-glucosamine 1-phosphate <=> Diphosphate + UDP-N-acetyl-alpha-D-glucosamine (R00416, EC 2.7.7.23). Catalysed by bifunctional UDP-N-acetylglucosamine pyrophosphorylase / glucosamine-1-phosphate N-acetyltransferase: glmU; UDP-N-acetylglucosamine pyrophosphorylase: PBT88_11420.
5. UDP-N-acetyl-alpha-D-glucosamine <=> UDP-N-acetyl-3-(1-carboxyvinyl)-D-glucosamine. Phosphoenolpyruvate + UDP-N-acetyl-alpha-D-glucosamine <=> UDP-N-acetyl-3-(1-carboxyvinyl)-D-glucosamine + Orthophosphate (R00660, EC 2.5.1.7). Catalysed by UDP-N-acetylglucosamine 1-carboxyvinyltransferase: murA (PBT88_02635).
6. UDP-N-acetyl-3-(1-carboxyvinyl)-D-glucosamine <=> UDP-N-acetylmuramate. UDP-N-acetylmuramate + NAD+ <=> UDP-N-acetyl-3-(1-carboxyvinyl)-D-glucosamine + NADH + H+ (R03191, EC 1.3.1.98). Catalysed by UDP-N-acetylmuramate dehydrogenase: murB (PBT88_04480). Alternatively: UDP-N-acetylmuramate + NADP+ <=> UDP-N-acetyl-3-(1-carboxyvinyl)-D-glucosamine + NADPH + H+ (R03192, EC 1.3.1.98). Catalysed by UDP-N-acetylmuramate dehydrogenase: murB.

## Tryptophan biosynthesis, chorismate => tryptophan (module M00023, complete in this genome)
1. Chorismate <=> Anthranilate. Chorismate + Ammonia <=> Anthranilate + Pyruvate + H2O (R00985, EC 4.1.3.27). Catalysed by anthranilate synthase component I: trpE (PBT88_05990); anthranilate synthase component II: PBT88_05980. Alternatively: Chorismate + L-Glutamine <=> Anthranilate + Pyruvate + L-Glutamate (R00986, EC 4.1.3.27). Catalysed by anthranilate synthase component I: trpE; anthranilate synthase component II: PBT88_05980.
2. Anthranilate <=> N-(5-Phospho-D-ribosyl)anthranilate. N-(5-Phospho-D-ribosyl)anthranilate + Diphosphate <=> Anthranilate + 5-Phospho-alpha-D-ribose 1-diphosphate (R01073, EC 2.4.2.18). Catalysed by anthranilate phosphoribosyltransferase: trpD (PBT88_05975).
3. N-(5-Phospho-D-ribosyl)anthranilate <=> 1-(2-Carboxyphenylamino)-1-deoxy-D-ribulose 5-phosphate (R03509, EC 5.3.1.24). Catalysed by phosphoribosylanthranilate isomerase: PBT88_13470.
4. 1-(2-Carboxyphenylamino)-1-deoxy-D-ribulose 5-phosphate <=> Indoleglycerol phosphate. 1-(2-Carboxyphenylamino)-1-deoxy-D-ribulose 5-phosphate <=> Indoleglycerol phosphate + CO2 + H2O (R03508, EC 4.1.1.48). Catalysed by indole-3-glycerol phosphate synthase: trpC (PBT88_05970).
5. Indoleglycerol phosphate <=> L-Tryptophan. L-Serine + Indoleglycerol phosphate <=> L-Tryptophan + D-Glyceraldehyde 3-phosphate + H2O (R02722, EC 4.2.1.20). Catalysed by tryptophan synthase alpha chain: trpA (PBT88_13460); tryptophan synthase beta chain: trpB (PBT88_13465).

## Glyoxylate cycle (module M00012, complete in this genome)
1. Acetyl-CoA + Oxaloacetate <=> Citrate. Reaction R00351 (PBT88_05940), as in step 1 of module M00009.
2. Citrate <=> cis-Aconitate. Reaction R01325 (acnA, PBT88_06490), as in step 2 of module M00009.
3. cis-Aconitate <=> Isocitrate. Reaction R01900 (acnA, PBT88_06490), as in step 2 of module M00009.
4. Isocitrate <=> Glyoxylate. Isocitrate <=> Succinate + Glyoxylate (R00479, EC 4.1.3.1). Catalysed by isocitrate/methylisocitrate lyase: PBT88_04810.
5. Acetyl-CoA + Glyoxylate <=> (S)-Malate. (S)-Malate + CoA <=> Acetyl-CoA + H2O + Glyoxylate (R00472, EC 2.3.3.9). Catalysed by malate synthase: PBT88_03120.
6. (S)-Malate <=> Oxaloacetate. Reaction R00342 (mdh), as in step 10 of module M00009.

## Threonine biosynthesis, aspartate => homoserine => threonine (module M00018, complete in this genome)
1. L-Aspartate <=> 4-Phospho-L-aspartate. Reaction R00480 (PBT88_15615), as in step 1 of module M00016.
2. 4-Phospho-L-aspartate <=> L-Aspartate 4-semialdehyde. Reaction R02291 (PBT88_14675), as in step 2 of module M00016.
3. L-Aspartate 4-semialdehyde <=> L-Homoserine. L-Homoserine + NAD+ <=> L-Aspartate 4-semialdehyde + NADH + H+ (R01773, EC 1.1.1.3). Catalysed by homoserine dehydrogenase: PBT88_01235. Alternatively: L-Homoserine + NADP+ <=> L-Aspartate 4-semialdehyde + NADPH + H+ (R01775, EC 1.1.1.3). Catalysed by homoserine dehydrogenase: PBT88_01235.
4. L-Homoserine <=> O-Phospho-L-homoserine. ATP + L-Homoserine <=> ADP + O-Phospho-L-homoserine (R01771, EC 2.7.1.39). Catalysed by homoserine kinase type II: thrB (PBT88_05055).
5. O-Phospho-L-homoserine <=> L-Threonine. O-Phospho-L-homoserine + H2O <=> L-Threonine + Orthophosphate (R01466, EC 4.2.3.1). Catalysed by threonine synthase: thrC (PBT88_02100).

## Lycopene biosynthesis, geranylgeranyl-PP => lycopene (module M00097, complete in this genome)
1. Geranylgeranyl diphosphate <=> Prephytoene diphosphate. 2 Geranylgeranyl diphosphate <=> Diphosphate + Prephytoene diphosphate (R02065, EC 2.5.1.32). Catalysed by 15-cis-phytoene synthase: PBT88_13740, PBT88_20340.
2. Prephytoene diphosphate <=> 15-cis-Phytoene. Prephytoene diphosphate <=> Diphosphate + 15-cis-Phytoene (R04218, EC 2.5.1.32). Catalysed by 15-cis-phytoene synthase: PBT88_13740, PBT88_20340.
3. 15-cis-Phytoene <=> 15,9'-dicis-Phytofluene. Reaction R09653. No gene is listed for this step.
4. 15,9'-dicis-Phytofluene <=> 9,15,9'-tricis-zeta-Carotene. Reaction R09654. No gene is listed for this step.
5. 9,15,9'-tricis-zeta-Carotene <=> 9,9'-dicis-zeta-Carotene. Reaction R09655. No gene is listed for this step.
6. 9,9'-dicis-zeta-Carotene <=> 7,9,9'-tricis-Neurosporene. Reaction R09656. No gene is listed for this step.
7. 7,9,9'-tricis-Neurosporene <=> 7,9,7',9'-tetracis-Lycopene. Reaction R09658. No gene is listed for this step.
8. 7,9,7',9'-tetracis-Lycopene <=> Lycopene. Reaction R07512. No gene is listed for this step.
9. From the product of step 2: 15-cis-Phytoene <=> all-trans-Phytofluene. 15-cis-Phytoene + Acceptor <=> all-trans-Phytofluene + Reduced acceptor (R09692, EC 1.3.99.28, 1.3.99.29, 1.3.99.31). Catalysed by phytoene desaturase: PBT88_20350.
10. all-trans-Phytofluene <=> all-trans-zeta-Carotene. all-trans-Phytofluene + Acceptor <=> all-trans-zeta-Carotene + Reduced acceptor (R04787, EC 1.3.99.28, 1.3.99.29, 1.3.99.31). Catalysed by phytoene desaturase: PBT88_20350.
11. all-trans-zeta-Carotene <=> all-trans-Neurosporene. all-trans-zeta-Carotene + Reduced acceptor + Oxygen <=> all-trans-Neurosporene + 2 H2O + Acceptor (R04798, EC 1.3.99.26, 1.3.99.28, 1.3.99.31). Catalysed by phytoene desaturase: PBT88_20350.
12. all-trans-Neurosporene <=> Lycopene. all-trans-Neurosporene + Reduced acceptor + Oxygen <=> Lycopene + Acceptor + 2 H2O (R04800, EC 1.3.99.26, 1.3.99.31). Catalysed by phytoene desaturase: PBT88_20350.

## Pyrimidine deoxyribonucleotide biosynthesis, UDP => dTTP (module M00938, complete in this genome)
1. UDP <=> dUDP. Reaction R02018 (PBT88_03920, PBT88_03915), as in step 7 of module M00053.
2. dUDP <=> dUTP. Reaction R02331 (ndk), as in step 8 of module M00053.
3. dUTP <=> dUMP. dUTP + H2O <=> dUMP + Diphosphate (R02100, EC 3.6.1.23). Catalysed by dUTP diphosphatase: dut (PBT88_05240).
4. dUMP <=> dTMP. dUMP + 5,10-Methylenetetrahydrofolate <=> Dihydrofolate + dTMP (R02101, EC 2.1.1.45). Catalysed by thymidylate synthase: PBT88_03055.
5. dTMP <=> dTDP. ATP + dTMP <=> ADP + dTDP (R02094, EC 2.7.4.9). Catalysed by dTMP kinase: tmk (PBT88_08890).
6. dTDP <=> dTTP. ATP + dTDP <=> ADP + dTTP (R02093, EC 2.7.4.6). Catalysed by nucleoside-diphosphate kinase: ndk.

## Adenine ribonucleotide degradation, AMP => Urate (module M00958, complete in this genome)
1. AMP <=> IMP. Reaction R00181. No gene is listed for this step.
2. IMP <=> Inosine. IMP + H2O <=> Inosine + Orthophosphate (R01126, EC 3.1.3.5). Catalysed by 5'/3'-nucleotidase: surE (PBT88_12785).
3. From the substrate of step 1: AMP <=> Adenosine. AMP + H2O <=> Adenosine + Orthophosphate (R00183, EC 3.1.3.5). Catalysed by 5'/3'-nucleotidase: surE.
4. Adenosine <=> Inosine. Adenosine + H2O <=> Inosine + Ammonia (R01560, EC 3.5.4.4). Catalysed by purine-nucleoside/S-methyl-5'-thioadenosine phosphorylase / adenosine deaminase: pgeF (PBT88_19255).
5. Inosine <=> Hypoxanthine. Inosine + Orthophosphate <=> Hypoxanthine + alpha-D-Ribose 1-phosphate (R01863, EC 2.4.2.1). Catalysed by purine-nucleoside/S-methyl-5'-thioadenosine phosphorylase / adenosine deaminase: pgeF.
6. Hypoxanthine <=> Xanthine. Hypoxanthine + NAD+ + H2O <=> Xanthine + NADH + H+ (R01768, EC 1.17.1.4). Catalysed by xanthine dehydrogenase YagR molybdenum-binding subunit: PBT88_07850, PBT88_14080; xanthine dehydrogenase YagS FAD-binding subunit: PBT88_07845, PBT88_14085; xanthine dehydrogenase YagT iron-sulfur-binding subunit: paoA (PBT88_07840), PBT88_14090.
7. Xanthine <=> Urate. Xanthine + NAD+ + H2O <=> Urate + NADH + H+ (R02103, EC 1.17.1.4). Catalysed by xanthine dehydrogenase YagR molybdenum-binding subunit: PBT88_07850, PBT88_14080; xanthine dehydrogenase YagS FAD-binding subunit: PBT88_07845, PBT88_14085; xanthine dehydrogenase YagT iron-sulfur-binding subunit: paoA, PBT88_14090.

## Ornithine biosynthesis, glutamate => ornithine (module M00028, complete in this genome)
1. L-Glutamate <=> N-Acetyl-L-glutamate. Acetyl-CoA + L-Glutamate <=> CoA + N-Acetyl-L-glutamate (R00259, EC 2.3.1.1). Catalysed by glutamate N-acetyltransferase / amino-acid N-acetyltransferase: argJ (PBT88_14575).
2. N-Acetyl-L-glutamate <=> N-Acetyl-L-glutamate 5-phosphate. ATP + N-Acetyl-L-glutamate <=> ADP + N-Acetyl-L-glutamate 5-phosphate (R02649, EC 2.7.2.8). Catalysed by acetylglutamate kinase: argB (PBT88_00605).
3. N-Acetyl-L-glutamate 5-phosphate <=> N-Acetyl-L-glutamate 5-semialdehyde. N-Acetyl-L-glutamate 5-semialdehyde + Orthophosphate + NADP+ <=> N-Acetyl-L-glutamate 5-phosphate + NADPH + H+ (R03443, EC 1.2.1.38). Catalysed by N-acetyl-gamma-glutamyl-phosphate reductase: argC (PBT88_12820).
4. N-Acetyl-L-glutamate 5-semialdehyde <=> N-Acetylornithine. N-Acetylornithine + 2-Oxoglutarate <=> N-Acetyl-L-glutamate 5-semialdehyde + L-Glutamate (R02283, EC 2.6.1.11). Catalysed by acetylornithine/N-succinyldiaminopimelate aminotransferase: PBT88_04845.
5. N-Acetylornithine <=> L-Ornithine. N-Acetylornithine + L-Glutamate <=> L-Ornithine + N-Acetyl-L-glutamate (R02282, EC 2.3.1.35). Catalysed by glutamate N-acetyltransferase / amino-acid N-acetyltransferase: argJ.

## Guanine ribonucleotide biosynthesis, IMP => GDP,GTP (module M00050, complete in this genome)
1. IMP <=> Xanthosine 5'-phosphate. IMP + NAD+ + H2O <=> Xanthosine 5'-phosphate + NADH + H+ (R01130, EC 1.1.1.205). Catalysed by IMP dehydrogenase: guaB (PBT88_08555).
2. Xanthosine 5'-phosphate <=> GMP. ATP + Xanthosine 5'-phosphate + Ammonia <=> AMP + Diphosphate + GMP (R01230, EC 6.3.5.2). Catalysed by GMP synthase (glutamine-hydrolysing): guaA (PBT88_04295), PBT88_18150. Alternatively: ATP + Xanthosine 5'-phosphate + L-Glutamine + H2O <=> AMP + Diphosphate + GMP + L-Glutamate (R01231, EC 6.3.5.2). Catalysed by GMP synthase (glutamine-hydrolysing): guaA, PBT88_18150.
3. GMP <=> GDP. ATP + GMP <=> ADP + GDP (R00332, EC 2.7.4.8). Catalysed by guanylate kinase: gmk (PBT88_09155).
4. GDP <=> GTP. ATP + GDP <=> ADP + GTP (R00330, EC 2.7.4.6). Catalysed by nucleoside-diphosphate kinase: ndk.

## Pyrimidine ribonucleotide biosynthesis, UMP => UDP/UTP,CDP/CTP (module M00052, complete in this genome)
1. UMP <=> UDP. ATP + UMP <=> ADP + UDP (R00158, EC 2.7.4.22). Catalysed by uridylate kinase: pyrH (PBT88_08795).
2. UDP <=> UTP. ATP + UDP <=> ADP + UTP (R00156, EC 2.7.4.6). Catalysed by nucleoside-diphosphate kinase: ndk.
3. UTP <=> CTP. ATP + UTP + Ammonia <=> ADP + Orthophosphate + CTP (R00571, EC 6.3.4.2). Catalysed by CTP synthase: PBT88_06035. Alternatively: ATP + UTP + L-Glutamine + H2O <=> ADP + Orthophosphate + CTP + L-Glutamate (R00573, EC 6.3.4.2). Catalysed by CTP synthase: PBT88_06035.
4. CTP <=> CDP. ATP + CDP <=> ADP + CTP (R00570, EC 2.7.4.6). Catalysed by nucleoside-diphosphate kinase: ndk.

## Tyrosine degradation, tyrosine => homogentisate (module M00044, complete in this genome)
1. L-Tyrosine <=> 3-(4-Hydroxyphenyl)pyruvate. L-Tyrosine + 2-Oxoglutarate <=> 3-(4-Hydroxyphenyl)pyruvate + L-Glutamate (R00734, EC 2.6.1.1, 2.6.1.57, 2.6.1.9). Catalysed by aspartate aminotransferase: PBT88_01050; histidinol-phosphate aminotransferase: hisC (PBT88_00440); aromatic-amino-acid transaminase: PBT88_11160.
2. 3-(4-Hydroxyphenyl)pyruvate <=> Homogentisate. 3-(4-Hydroxyphenyl)pyruvate + Oxygen <=> Homogentisate + CO2 (R02521, EC 1.13.11.27). Catalysed by 4-hydroxyphenylpyruvate dioxygenase: hppD (PBT88_19215).
3. Homogentisate <=> 4-Maleylacetoacetate. Homogentisate + Oxygen <=> 4-Maleylacetoacetate (R02519, EC 1.13.11.5). Catalysed by homogentisate 1,2-dioxygenase: hmgA (PBT88_19210).
4. 4-Maleylacetoacetate <=> 4-Fumarylacetoacetate (R03181, EC 5.2.1.2). Catalysed by maleylacetoacetate isomerase: maiA (PBT88_19205).
5. 4-Fumarylacetoacetate <=> Acetoacetate + Fumarate. Acetoacetate + Fumarate <=> 4-Fumarylacetoacetate + H2O (R01364, EC 3.7.1.2). Catalysed by fumarylacetoacetate (FAA) hydrolase: PBT88_12725.

## Histidine degradation, histidine => N-formiminoglutamate => glutamate (module M00045, complete in this genome)
1. L-Histidine <=> Urocanate. L-Histidine <=> Urocanate + Ammonia (R01168, EC 4.3.1.3). Catalysed by histidine ammonia-lyase: hutH (PBT88_02890), PBT88_06410.
2. Urocanate <=> 4-Imidazolone-5-propanoate. 4-Imidazolone-5-propanoate <=> Urocanate + H2O (R02914, EC 4.2.1.49). Catalysed by urocanate hydratase: PBT88_02900.
3. 4-Imidazolone-5-propanoate <=> N-Formimino-L-glutamate. 4-Imidazolone-5-propanoate + H2O <=> N-Formimino-L-glutamate (R02288, EC 3.5.2.7). Catalysed by imidazolonepropionase: hutI (PBT88_02885).
4. N-Formimino-L-glutamate <=> N-Formyl-L-glutamate. N-Formimino-L-glutamate + H2O <=> N-Formyl-L-glutamate + Ammonia (R02286, EC 3.5.3.13). Catalysed by formimidoylglutamate deiminase: PBT88_02880.
5. N-Formyl-L-glutamate <=> L-Glutamate. N-Formyl-L-glutamate + H2O <=> Formate + L-Glutamate (R00525, EC 3.5.1.68). Catalysed by N-formylglutamate deformylase: hutG (PBT88_02895).

## NAD biosynthesis, aspartate => quinolinate => NAD (module M00115, complete in this genome)
1. L-Aspartate <=> Iminoaspartate. L-Aspartate + Oxygen <=> Iminoaspartate + Hydrogen peroxide (R00481, EC 1.4.3.16). Catalysed by L-aspartate oxidase: nadB (PBT88_20510).
2. Iminoaspartate <=> Quinolinate. Quinolinate + 2 H2O + Orthophosphate <=> Iminoaspartate + Glycerone phosphate (R04292, EC 2.5.1.72). Catalysed by quinolinate synthase: nadA (PBT88_15835).
3. Quinolinate <=> Nicotinate D-ribonucleotide. Nicotinate D-ribonucleotide + Diphosphate + CO2 <=> Quinolinate + 5-Phospho-alpha-D-ribose 1-diphosphate (R03348, EC 2.4.2.19). Catalysed by nicotinate-nucleotide pyrophosphorylase (carboxylating): nadC (PBT88_15820).
4. Nicotinate D-ribonucleotide <=> Deamino-NAD+. ATP + Nicotinate D-ribonucleotide <=> Diphosphate + Deamino-NAD+ (R03005, EC 2.7.7.18). Catalysed by nicotinate-nucleotide adenylyltransferase: PBT88_01995.
